One subsystem of SRR9274945.asm1 (Gibbons-Lab/2021_microbiome_course_data), a genome-scale metabolic model of an organism or community that the file does not name: 13 reactions and 11 genes.
The model file names no subsystems; reactions are grouped by the subsystem or pathway that their identifiers have in BiGG, VMH, KEGG or MetaCyc, so a group may be only a fragment of its pathway.

- AMP + Inorganic triphosphate <=> ADP + Diphosphate in the cytosol. Adenylate kinase (Inorganic triphosphate) (EC 2.7.4.3), encoded by k141_16_328. MetaNetX MNXR95451.
- AMP + Inorganic triphosphate <=> ADP + Diphosphate in the cytosol. Adenylate kinase (Inorganic triphosphate), encoded by k141_16_328.
- 5-amino-1-(5-phospho-D-ribosyl)imidazole + ATP + Bicarbonate => 5-amino-1-(5-phospho-D-ribosyl)imidazole-4-carboxylate + ADP + H+ + Phosphate in the cytosol. NCAIR synthetase and NCAIR mutase, encoded by k141_16_161 and k141_16_162.
- L-Aspartate + Carbamoyl phosphate => N-Carbamoyl-L-aspartate + H+ + Phosphate in the cytosol. Aspartate carbamoyltransferase, encoded by k141_13_120.
- CMP + H2O + H+ => Ammonium + UMP in the cytosol. CMP deaminase (EC 3.5.4.12), encoded by k141_16_262. MetaNetX MNXR96803.
- ATP + Ammonium + UTP => ADP + CTP + 2 H+ + Phosphate in the cytosol. CTP synthase  NH3 (EC 6.3.4.2), encoded by k141_13_173. Rhea 16597, 16598; KEGG R00571; MetaNetX MNXR96944.
- (S)-Dihydroorotate + NAD+ => H+ + NADH + Orotate in the cytosol. Dihydoorotic acid dehydrogenase NAD, encoded by k141_13_115.
- ATP + Deoxyuridine => ADP + DUMP + H+ in the cytosol. Deoxyuridine kinase (ATP:Deoxyuridine), no gene assigned.
- ATP + L-Glutamate + TRNA (Glu) => AMP + L-Glutamyl-tRNA(Glu) + Diphosphate in the cytosol. Glutamyl-tRNA synthetase, encoded by k141_16_495.
- 5-Methylcytosine + H2O + H+ => Ammonium + Thymine in the cytosol. 5-Methylcytosine aminohydrolase (EC 3.5.4.1), encoded by k141_6_45. Rhea 30759, 30760; KEGG R01411; MetaNetX MNXR101425.
- DTTP + NAD+ <=> DTDP + NADP+ + H+ in the cytosol. NAD kinase dTTP, encoded by k141_20_379.
- Cytidine + Phosphate <=> Cytosine + Alpha-D-Ribose 1-phosphate in the cytosol. Pyrimidine-nucleoside phosphorylase (cytosine), no gene assigned.
- Cytidine + ITP => CMP + IDP + H+ in the cytosol. ITP cytidine 5'-phosphotransferase, encoded by k141_13_65.

Subsystem: Nucleotide Metabolism